iJL208 with inactive CHTNDAe (jclachance/iJL208): Reactions with no subsystem
Organism: an organism or community that the file does not name
9 reactions and 1 gene.

1. Mannose-1-phosphate guanylyltransferase (GDP) (MAN1PT2), EC 2.7.7.22
   GTP + H+ + D-Mannose 1-phosphate → GDP-D-mannose + Phosphate  (cytosol)
   Genes: Mfl278

2. Phosphofructokinase tagatose (PFK_2), EC 2.7.1.11, 2.7.1.144, 2.7.1.56
   ATP + D-Tagatose 6-phosphate ⇌ ADP + H+ + D-Tagatose 1,6-biphosphate  (cytosol)

3. Phosphofructokinase Sedoheptulose (PFK_3), EC 2.7.1, 2.7.1.11
   ATP + Sedoheptulose 7-phosphate ⇌ ADP + H+ + Sedoheptulose 1,7-bisphosphate  (cytosol)

4. Biomass objective function (BIOMASS_step1_c)
   0.501149 L-Alanyl-tRNA(Ala) + 0.10969 L-Arginyl-tRNA(Arg) + 0.237151 L-Asparaginyl-tRNA(Asn) + 0.215942 L-Aspartyl-tRNA(Asp) + 0.264309 ATP + 0.100758 CTP + 0.0225456 L-Cysteinyl-tRNA(Cys) + 0.0181164 dATP + 0.00726675 dCTP + 0.00638056 dGTP + 0.018655 dTTP + 0.286069 L-Glutamyl-tRNA(Glu) + 0.524201 Glycyl-tRNA(Gly) + 0.116568 GTP + 0.0462917 L-Histidyl-tRNA(His) + 0.349182 L-Isoleucyl-tRNA(Ile) + 0.33252 L-Leucyl-tRNA(Leu) + 0.373455 L-Lysine-tRNA (Lys) + 0.0884883 L-Methionyl-tRNA (Met) + 0.11983 L-Phenylalanyl-tRNA(Phe) + 0.137718 L-Prolyl-tRNA(Pro) + 0.303266 L-Seryl-tRNA(Ser) + 0.266496 L-Threonyl-tRNA(Thr) + 0.0167442 L-Tryptophanyl-tRNA(Trp) + 0.0821225 L-Tyrosyl-tRNA(Tyr) + 0.211314 UTP + 0.331687 L-Valyl-tRNA(Val) → 0.692949 Diphosphate + 0.501149 tRNA(Ala) + 0.10969 tRNA(Arg) + 0.237151 tRNA(Asn) + 0.215942 tRNA(Asp) + 0.0225456 tRNA(Cys) + 0.286069 tRNA (Glu) + 0.524201 tRNA(Gly) + 0.0462917 tRNA(His) + 0.349182 tRNA(Ile) + 0.33252 tRNA(Leu) + 0.373455 tRNA(Lys) + 0.0884883 tRNA(Met) + 0.11983 tRNA(Phe) + 0.137718 tRNA(Pro) + 0.303266 tRNA(Ser) + 0.266496 tRNA(Thr) + 0.0167442 tRNA(Trp) + 0.0821225 tRNA(Tyr) + 0.331687 tRNA(Val)  (cytosol) Closed in the default model.

5. Biomass objective function (BIOMASS_step2_c)
   0.501149 L-Alanyl-tRNA(Ala) + 0.10969 L-Arginyl-tRNA(Arg) + 0.237151 L-Asparaginyl-tRNA(Asn) + 0.215942 L-Aspartyl-tRNA(Asp) + 5.26431 ATP + 0.022683 Calcium + 0.0256421 Chloride + 0.0154258 Co2+ + 0.100758 CTP + 0.0225456 L-Cysteinyl-tRNA(Cys) + 0.0181164 dATP + 0.00726675 dCTP + 0.00638056 dGTP + 0.018655 dTTP + 0.286069 L-Glutamyl-tRNA(Glu) + 0.524201 Glycyl-tRNA(Gly) + 0.116568 GTP + 5 H2O + 0.0462917 L-Histidyl-tRNA(His) + 0.349182 L-Isoleucyl-tRNA(Ile) + 0.0232514 potassium + 0.33252 L-Leucyl-tRNA(Leu) + 0.373455 L-Lysine-tRNA (Lys) + 0.0884883 L-Methionyl-tRNA (Met) + 0.0374035 magnesium + 0.0165476 Mn2+ + 0.00568403 Molybdate + 0.0395433 Sodium + 0.01 NAD+ + 0.01 NADH + 0.01 NADP+ + 0.01 NADPH + 0.0503974 Ammonium + 0.0154888 Nickel + 0.11983 L-Phenylalanyl-tRNA(Phe) + 0.137718 L-Prolyl-tRNA(Pro) + 0.303266 L-Seryl-tRNA(Ser) + 0.266496 L-Threonyl-tRNA(Thr) + 0.0167442 L-Tryptophanyl-tRNA(Trp) + 0.0821225 L-Tyrosyl-tRNA(Tyr) + 0.211314 UTP + 0.331687 L-Valyl-tRNA(Val) + 0.0138986 Zinc → 5 ADP + 5 H+ + 5 Phosphate + 0.0504187 Diphosphate + 0.501149 tRNA(Ala) + 0.10969 tRNA(Arg) + 0.237151 tRNA(Asn) + 0.215942 tRNA(Asp) + 0.0225456 tRNA(Cys) + 0.286069 tRNA (Glu) + 0.524201 tRNA(Gly) + 0.0462917 tRNA(His) + 0.349182 tRNA(Ile) + 0.33252 tRNA(Leu) + 0.373455 tRNA(Lys) + 0.0884883 tRNA(Met) + 0.11983 tRNA(Phe) + 0.137718 tRNA(Pro) + 0.303266 tRNA(Ser) + 0.266496 tRNA(Thr) + 0.0167442 tRNA(Trp) + 0.0821225 tRNA(Tyr) + 0.331687 tRNA(Val)  (cytosol)

6. Glucose 6-phosphate dehydrogenase (G6PDH2r), EC 1.1.1.363, 1.1.1.49
   D-Glucose 6-phosphate + NADP+ ⇌ 6-phospho-D-glucono-1,5-lactone + H+ + NADPH  (cytosol)

7. Phosphogluconate dehydrogenase (GND), EC 1.1.1.351, 1.1.1.44
   6-Phospho-D-gluconate + NADP+ ⇌ CO2 + NADPH + D-Ribulose 5-phosphate  (cytosol)

8. Transaldolase (TALA), EC 2.2.1.2
   Glyceraldehyde 3-phosphate + Sedoheptulose 7-phosphate ⇌ D-Erythrose 4-phosphate + D-Fructose 6-phosphate  (cytosol)

9. NADH oxidase H2O forming (NOX2)
   2 H+ + 2 NADH + O2 ⇌ 2 H2O + 2 NAD+  (cytosol)